One subsystem of 525283.9 (emmamglass/Bacterial_Pathogens_GENRE_Database), a genome-scale metabolic model of Fusobacterium nucleatum subsp. nucleatum ATCC 23726: 9 reactions and 8 genes.
The model file names no subsystems; reactions are grouped by the subsystem or pathway that their identifiers have in BiGG, VMH, KEGG or MetaCyc, so a group may be only a fragment of its pathway.
The model names genes by KEGG entries, such as macr:BHM04_06475. These are probably homologs, not this organism's own genes.

1. 5-amino-6-(5-phosphoribitylamino)uracil phosphatase, EC 3.1.3.-, 3.1.3.104
   5-Amino-6--5-phosphoribitylaminouracil + H2O -> Phosphate + 4--1-D-Ribitylamino-5-aminouracil  (cytosol)
   Genes: macr:BHM04_06475 or fpei:C4N17_02790

2. 5-amino-6-(D-ribitylamino)uracil butanedionetransferase, EC 2.5.1.78
   4--1-D-Ribitylamino-5-aminouracil + 3-4-dihydroxy-2-butanone4-phosphate -> 2 H2O + Phosphate + H+ + 6-7-Dimethyl-8--1-D-ribityllumazine  (cytosol)
   Genes: fnu:FN1505

3. 6,7-Dimethyl-8-(1-D-ribityl)lumazine:6,7-dimethyl-8-(1-D-ribityl), EC 2.5.1.9
   2 6-7-Dimethyl-8--1-D-ribityllumazine + H+ -> 4--1-D-Ribitylamino-5-aminouracil + Riboflavin  (cytosol)
   Genes: fnu:FN1507

4. ATP:riboflavin 5'-phosphotransferase, EC 2.7.1.26
   Riboflavin + ATP <-> ADP + FMN  (cytosol)
   Genes: fnu:FN0707 or sbr:SY1_23010

5. ATP:FMN adenylyltransferase, EC 2.7.7.2
   ATP + FMN -> PPi + FAD  (cytosol)
   Genes: fnu:FN0707 or sbr:SY1_23010

6. 5-Amino-6-(5-Phosphoribitylamino)Uracil:Nadp+ 1'-Oxidoreductase, EC 1.1.1.193
   NADP + 5-Amino-6--5-phosphoribitylaminouracil <-> NADPH + H+ + 5-Amino-6--5-phosphoribosylaminouracil  (cytosol)
   Genes: fnu:FN1506

7. 3,4-Dihydroxy-2-butanone 4-phosphate synthase, EC 4.1.99.12
   D-Ribulose5-phosphate -> 3-4-dihydroxy-2-butanone4-phosphate + Formate + H+  (cytosol)
   Genes: fnu:FN1508

8. GTP 7,8-8,9-dihydrolase (diphosphate-forming), EC 3.5.4.25
   3 H2O + GTP -> PPi + Formate + 3 H+ + 2,5-Diamino-6-(5'-phosphoribosylamino)-4-pyrimidineone  (cytosol)
   Genes: fnu:FN1508

9. 2,5-Diamino-6-hydroxy-4-(5-phosphoribosylamino)-pyrimidine 2-aminohydrolase, EC 3.5.4.26
   2,5-Diamino-6-(5'-phosphoribosylamino)-4-pyrimidineone + H2O + H+ -> 5-Amino-6--5-phosphoribosylaminouracil + NH3  (cytosol)
   Genes: fnu:FN1506

Genes: fnu:FN0707, sbr:SY1_23010, fnu:FN1507, macr:BHM04_06475, fpei:C4N17_02790, fnu:FN1506, fnu:FN1508, fnu:FN1505

Subsystem: Riboflavin metabolism